One subsystem of CG (cumbof/muODE), a genome-scale metabolic model of an organism or community that the file does not name: 13 reactions and 4 genes.

1. D-ribose-5-phosphate aldose-ketose-isomerase, EC 5.3.1.6
   ribose-5-phosphate <=> D-Ribulose5-phosphate  (cytosol)

2. D-Ribulose-5-phosphate 3-epimerase, EC 5.1.3.1
   D-Ribulose5-phosphate <=> D-Xylulose5-phosphate  (cytosol)
   Genes: CP102272_1_3253

3. D-Fructose 6-phosphate:D-glyceraldehyde-3-phosphate glycolaldehyde transferase, EC 2.2.1.1
   D-fructose-6-phosphate + Glyceraldehyde3-phosphate <=> D-Xylulose5-phosphate + D-Erythrose4-phosphate  (cytosol)
   Genes: CP102272_1_151

4. Sedoheptulose-7-phosphate:D-glyceraldehyde-3-phosphate glycolaldehyde transferase, EC 2.2.1.1
   Glyceraldehyde3-phosphate + Sedoheptulose7-phosphate <=> ribose-5-phosphate + D-Xylulose5-phosphate  (cytosol)
   Genes: CP102272_1_151

5. sedoheptulose-7-phosphate:D-glyceraldehyde-3-phosphate glycolaldehydetransferase, EC 2.2.1.1
   ribose-5-phosphate + Aminofructose 6-phosphate <=> Sedoheptulose7-phosphate + Iminoerythrose 4-phosphate  (cytosol)
   Genes: CP102272_1_151

6. sedoheptulose-7-phosphate:D-glyceraldehyde-3-phosphate glyceronetransferase, EC 2.2.1.2
   Glyceraldehyde3-phosphate + Sedoheptulose7-phosphate <=> D-fructose-6-phosphate + D-Erythrose4-phosphate  (cytosol)
   Genes: CP102272_1_152 or CP102272_1_5229

7. beta-D-Fructose 6-phosphate:D-glyceraldehyde-3-phosphate glycolaldehyde transferase, EC 2.2.1.1
   Glyceraldehyde3-phosphate + 6-O-phosphonato-beta-D-fructofuranose <=> D-Xylulose5-phosphate + D-Erythrose4-phosphate  (cytosol)
   Genes: CP102272_1_151

8. D-xylulose-5-phosphate:thiamin diphosphate glycolaldehydetransferase, EC 2.2.1.1
   TPP + D-Xylulose5-phosphate <=> Glyceraldehyde3-phosphate + 2-(1,2-Dihydroxyethyl)-TPP  (cytosol)
   Genes: CP102272_1_151

9. Sedoheptulose-7-phosphate:D-glyceraldehyde-3-phosphate glycolaldehyde transferase, EC 2.2.1.1
   Glyceraldehyde3-phosphate + Sedoheptulose7-phosphate <=> D-Xylulose5-phosphate + alpha-D-Ribose 5-phosphate  (cytosol)
   Genes: CP102272_1_151

10. D-ribose-5-phosphate aldose-ketose-isomerase, EC 5.3.1.6
   alpha-D-Ribose 5-phosphate <=> D-Ribulose5-phosphate  (cytosol)

11. sedoheptulose-7-phosphate:D-glyceraldehyde-3-phosphate glycolaldehydetransferase, EC 2.2.1.1
   Aminofructose 6-phosphate + alpha-D-Ribose 5-phosphate <=> Sedoheptulose7-phosphate + Iminoerythrose 4-phosphate  (cytosol)
   Genes: CP102272_1_151

12. D-Sedoheptulose-7-phosphate:thiamin diphosphate glycolaldehydetransferase, EC 2.2.1.1
   TPP + Sedoheptulose7-phosphate <=> ribose-5-phosphate + 2-(1,2-Dihydroxyethyl)-TPP  (cytosol)
   Genes: CP102272_1_151

13. D-Sedoheptulose-7-phosphate:thiamin diphosphate glycolaldehydetransferase, EC 2.2.1.1
   TPP + Sedoheptulose7-phosphate <=> 2-(1,2-Dihydroxyethyl)-TPP + alpha-D-Ribose 5-phosphate  (cytosol)
   Genes: CP102272_1_151

Subsystem: pentose phosphate pathway (non-oxidative branch)